Pathway: Metabolic pathways - Streptomyces collinus (part 6 of 9)
KEGG pathway sci01100
Organism: Streptomyces collinus (Prokaryotes > Bacteria > Actinomycetota > Streptomyces)
The steps and any description are KEGG's general ones. This genome's genes are matched to them by orthology.
Only part of this genome's gene assignments is listed here.

## Further reactions
- (S)-Malate <=> Glyoxylate. (S)-Malate + CoA <=> Acetyl-CoA + H2O + Glyoxylate (R00472, EC 2.3.3.9). Catalysed by malate synthase: B446_29270.
- Maleic acid <=> Fumarate (R01087, EC 5.2.1.1). Catalysed by maleate isomerase: B446_14860.
- L-Threonine <=> 2-Oxobutanoate. L-Threonine <=> 2-Oxobutanoate + Ammonia (R00996, EC 4.3.1.19). Catalysed by threonine dehydratase: B446_04350, B446_23230.
- (Gal)1 (GlcNAc)2 (S)1 <=> (Gal)1 (GlcNAc)1 (S)1. G13074 + H2O <=> G01391 + N-Acetyl-D-glucosamine (R07809, EC 3.2.1.52). Catalysed by hexosaminidase: B446_14695, B446_15365, B446_22800.
- (Gal)1 (GlcNAc)2 (S)2 <=> (Gal)1 (GlcNAc)1 (S)1. G13073 + H2O <=> G01391 + N-Acetyl-D-glucosamine 6-sulfate (R07810, EC 3.2.1.52). Catalysed by hexosaminidase: B446_14695, B446_15365, B446_22800.
- N-Acetyl-D-mannosamine 6-phosphate <=> N-Acetylneuraminate 9-phosphate. N-Acetylneuraminate 9-phosphate + Orthophosphate <=> N-Acetyl-D-mannosamine 6-phosphate + Phosphoenolpyruvate + H2O (R04435, EC 2.5.1.56). Catalysed by N-acetylneuraminate synthase: B446_22900.
- Very-long-chain acyl-CoA <=> Very-long-chain alpha-carboxyacyl-CoA. ATP + Very-long-chain acyl-CoA + HCO3- <=> ADP + Orthophosphate + Very-long-chain alpha-carboxyacyl-CoA (R13256, EC 6.4.1.-). Catalysed by acetyl-CoA/propionyl-CoA/long-chain acyl-CoA carboxylase, biotin carboxylase, biotin carboxyl carrier protein: B446_23085; propionyl-CoA/long-chain acyl-CoA carboxylase carboxyl transferase subunit: B446_23110; acyl-CoA carboxylase epsilon subunit: B446_23105.
- (2R)-3-Sulfolactate <=> 3-Sulfopyruvate. (2R)-3-Sulfolactate + NAD+ <=> 3-Sulfopyruvate + NADH + H+ (R07136, EC 1.1.1.37). Catalysed by malate dehydrogenase: B446_22630.
- L-2-Aminoadipate <=> LysW-gamma-L-alpha-aminoadipate. L-2-Aminoadipate + alpha-Aminoadipate carrier protein LysW + ATP <=> LysW-gamma-L-alpha-aminoadipate + ADP + Orthophosphate (R09775, EC 6.3.2.43). Catalysed by [lysine-biosynthesis-protein LysW]---L-2-aminoadipate ligase: B446_19865.
- LysW-gamma-L-alpha-aminoadipyl 6-phosphate <=> LysW-gamma-L-alpha-aminoadipate 6-semialdehyde. LysW-gamma-L-alpha-aminoadipyl 6-phosphate + NADPH + H+ <=> LysW-gamma-L-alpha-aminoadipate 6-semialdehyde + NADP+ + Orthophosphate (R09777, EC 1.2.1.103). Catalysed by [amino group carrier protein]-6-phospho-L-2-aminoadipate/5-phospho-L-glutamate reductase: lysY (B446_19850).
- Propanoyl-CoA <=> Propenoyl-CoA. Propanoyl-CoA + Oxygen <=> Propenoyl-CoA + Hydrogen peroxide (R12356, EC 1.3.3.6). Catalysed by acyl-CoA oxidase: B446_01125, B446_03465, B446_34170.
- 3-Oxopropanoate <=> Acetyl-CoA. 3-Oxopropanoate + CoA + NAD+ <=> Acetyl-CoA + CO2 + NADH + H+ (R00705, EC 1.2.1.18, 1.2.1.27). Catalysed by malonate-semialdehyde dehydrogenase (acetylating) / methylmalonate-semialdehyde dehydrogenase: B446_14435.
- 3-Oxopropanoate <=> Acetyl-CoA. 3-Oxopropanoate + CoA + NADP+ <=> Acetyl-CoA + CO2 + NADPH + H+ (R00706, EC 1.2.1.18). Catalysed by malonate-semialdehyde dehydrogenase (acetylating) / methylmalonate-semialdehyde dehydrogenase: B446_14435.
- LysW-L-glutamyl 5-phosphate <=> LysW-L-glutamate 5-semialdehyde. LysW-L-glutamyl 5-phosphate + NADPH + H+ <=> LysW-L-glutamate 5-semialdehyde + NADP+ + Orthophosphate (R10931, EC 1.2.1.106). Catalysed by [amino group carrier protein]-6-phospho-L-2-aminoadipate/5-phospho-L-glutamate reductase: lysY.
- 5-Carboxymethyl-2-hydroxymuconate <=> 5-Carboxy-2-oxohept-3-enedioate (R04379, EC 5.3.3.10). Catalysed by 5-carboxymethyl-2-hydroxymuconate isomerase: B446_11660.
- Acetoacetate <=> (R)-3-Hydroxybutanoate. (R)-3-Hydroxybutanoate + NAD+ <=> Acetoacetate + NADH + H+ (R01361, EC 1.1.1.30). Catalysed by 3-hydroxybutyrate dehydrogenase: B446_05340.
- dTDP-3-methyl-4-oxo-2,6-dideoxy-D-glucose <=> dTDP-3-methyl-4-oxo-2,6-dideoxy-L-allose (R08934, EC 5.1.3.-). Catalysed by NDP-hexose 5-epimerase: B446_13475.
- L-Serine <=> Pyruvate. L-Serine <=> Pyruvate + Ammonia (R00220, EC 4.3.1.17, 4.3.1.19). Catalysed by L-serine dehydratase: B446_25630; threonine dehydratase: B446_04350, B446_23230.
- 3-Aminopropanal <=> beta-Alanine. 3-Aminopropanal + NAD+ + H2O <=> beta-Alanine + NADH + H+ (R00904, EC 1.2.1.3). Catalysed by aldehyde dehydrogenase (NAD+): B446_08860, B446_12175, B446_20630, B446_23045.
- 8-Amino-7-(carboxyamino)nonanoate <=> Dethiobiotin. 8-Amino-7-(carboxyamino)nonanoate + ATP <=> Dethiobiotin + ADP + Orthophosphate (R12934, EC 6.3.3.3). Catalysed by dethiobiotin synthetase: bioD.
- UDP-N-acetyl-alpha-D-glucosamine <=> UDP-N-acetyl-2-amino-2-deoxy-D-glucuronate. UDP-N-acetyl-alpha-D-glucosamine + 2 NAD+ + H2O <=> UDP-N-acetyl-2-amino-2-deoxy-D-glucuronate + 2 NADH + 2 H+ (R00421, EC 1.1.1.136). Catalysed by UDP-N-acetyl-D-glucosamine dehydrogenase: B446_22395.
- UDP-N-acetyl-2-amino-2-deoxy-D-glucuronate <=> UDP-2-acetamido-2-deoxy-alpha-D-ribo-hex-3-uluronate. UDP-N-acetyl-2-amino-2-deoxy-D-glucuronate + NAD+ <=> UDP-2-acetamido-2-deoxy-alpha-D-ribo-hex-3-uluronate + NADH + H+ (R10140, EC 1.1.1.335). Catalysed by UDP-N-acetyl-2-amino-2-deoxyglucuronate dehydrogenase: B446_01935, B446_33355.
- Decaprenol phosphate + UDP-N-acetyl-D-glucosamine <=> GlcNAc-pyrophosphoryldecaprenol. UDP-N-acetyl-D-glucosamine + Decaprenol phosphate <=> UMP + GlcNAc-pyrophosphoryldecaprenol (R12075, EC 2.7.8.35). Catalysed by UDP-GlcNAc:undecaprenyl-phosphate/decaprenyl-phosphate GlcNAc-1-phosphate transferase: B446_19910, B446_25150.
- GDP-4-dehydro-6-deoxy-D-mannose <=> GDP-4-amino-4,6-dideoxy-alpha-D-mannose. GDP-4-amino-4,6-dideoxy-alpha-D-mannose + 2-Oxoglutarate <=> GDP-4-dehydro-6-deoxy-D-mannose + L-Glutamate (R10460, EC 2.6.1.102). Catalysed by perosamine synthetase: B446_19855.
- 1D-myo-Inositol 3-phosphate <=> myo-Inositol. 1D-myo-Inositol 3-phosphate + H2O <=> myo-Inositol + Orthophosphate (R01187, EC 3.1.3.25). Catalysed by myo-inositol-1(or 4)-monophosphatase: B446_05055, B446_27420.
- L-Tyrosine <=> 3,4-Dihydroxy-L-phenylalanine. L-Tyrosine + Oxygen <=> 3,4-Dihydroxy-L-phenylalanine + H2O (R00731, EC 1.14.18.1). Catalysed by tyrosinase: B446_04405, B446_14305.
- 2-Oxo-2,3-dihydrofuran-5-acetate <=> 3-Oxoadipate. 2-Oxo-2,3-dihydrofuran-5-acetate + H2O <=> 3-Oxoadipate (R02991, EC 3.1.1.24). Catalysed by 3-oxoadipate enol-lactonase / 4-carboxymuconolactone decarboxylase: B446_29405, B446_30575.
- 1-Acyl-sn-glycerol 3-phosphate <=> Phosphatidate. Phosphatidate + CoA <=> 1-Acyl-sn-glycerol 3-phosphate + Acyl-CoA (R02241, EC 2.3.1.51). Catalysed by 1-acyl-sn-glycerol-3-phosphate acyltransferase: B446_06420, B446_08060, B446_09120, B446_11130.
- 1,2-Diacyl-sn-glycerol <=> Triacylglycerol. Triacylglycerol + CoA <=> 1,2-Diacyl-sn-glycerol + Acyl-CoA (R02251, EC 2.3.1.20). Catalysed by wax synthase / diacylglycerol O-acyltransferase: B446_31770.
- 2-Hydroxy-5-methyl-1-naphthoate <=> 2,7-Dihydroxy-5-methyl-1-naphthoate. 2-Hydroxy-5-methyl-1-naphthoate + 2 Reduced ferredoxin + 2 H+ + Oxygen <=> 2,7-Dihydroxy-5-methyl-1-naphthoate + 2 Oxidized ferredoxin + H2O (R10796, EC 1.14.15.31). Catalysed by 2-hydroxy-5-methyl-1-naphthoate 7-hydroxylase: B446_03455.
- cis-4-Hydroxy-D-proline <=> 1-Pyrroline-4-hydroxy-2-carboxylate. cis-4-Hydroxy-D-proline + Acceptor <=> 1-Pyrroline-4-hydroxy-2-carboxylate + Reduced acceptor (R11428, EC 1.5.99.-). Catalysed by D-hydroxyproline dehydrogenase subunit beta: B446_31230; D-hydroxyproline dehydrogenase subunit alpha: B446_31220.
- 1-Pyrroline-4-hydroxy-2-carboxylate <=> 2,5-Dioxopentanoate. 1-Pyrroline-4-hydroxy-2-carboxylate + H2O <=> 2,5-Dioxopentanoate + Ammonia (R02280, EC 3.5.4.22). Catalysed by 1-pyrroline-4-hydroxy-2-carboxylate deaminase: B446_31215.
- 2,5-Dioxopentanoate <=> 2-Oxoglutarate. 2,5-Dioxopentanoate + NADP+ + H2O <=> 2-Oxoglutarate + NADPH + H+ (R00264, EC 1.2.1.3). Catalysed by aldehyde dehydrogenase (NAD+): B446_08860, B446_12175, B446_20630, B446_23045.
- L-Lysine <=> N6-Hydroxy-L-lysine. L-Lysine + Oxygen + NADPH + H+ <=> N6-Hydroxy-L-lysine + NADP+ + H2O (R00448, EC 1.14.13.59). Catalysed by lysine N6-hydroxylase: B446_31510.
- delta-Carotene <=> alpha-Carotene (R06962, EC 5.5.1.19). Catalysed by lycopene beta-cyclase: B446_02740.
- 1,6-Anhydro-N-acetyl-beta-muramate <=> N-Acetylmuramic acid 6-phosphate. ATP + 1,6-Anhydro-N-acetyl-beta-muramate + H2O <=> ADP + N-Acetylmuramic acid 6-phosphate (R12755, EC 2.7.1.170). Catalysed by anhydro-N-acetylmuramic acid kinase: anmK (B446_30560).
- Prephenate <=> 3-(4-Hydroxyphenyl)pyruvate. Prephenate + NAD+ <=> 3-(4-Hydroxyphenyl)pyruvate + CO2 + NADH + H+ (R01728, EC 1.3.1.12). Catalysed by prephenate dehydrogenase: B446_09130.
- L-Arogenate <=> L-Phenylalanine. L-Arogenate <=> L-Phenylalanine + H2O + CO2 (R00691, EC 4.2.1.51). Catalysed by prephenate dehydratase: B446_18800.
- N-Acetyl-D-mannosamine <=> N-Acetylneuraminate. N-Acetylneuraminate + Orthophosphate <=> N-Acetyl-D-mannosamine + Phosphoenolpyruvate + H2O (R01804, EC 2.5.1.56). Catalysed by N-acetylneuraminate synthase: B446_22900.
- L-Glutamate 5-semialdehyde <=> L-Glutamate. L-Glutamate 5-semialdehyde + NADP+ + H2O <=> L-Glutamate + NADPH + H+ (R13148, EC 1.2.1.88). Catalysed by 1-pyrroline-5-carboxylate dehydrogenase: B446_25895.
- O-Acetyl-L-serine + Hydrogen sulfide <=> L-Cysteine. O-Acetyl-L-serine + Hydrogen sulfide <=> L-Cysteine + Acetate (R00897, EC 2.5.1.47). Catalysed by cysteine synthase: B446_05405.
- L-Ornithine <=> Putrescine. L-Ornithine <=> Putrescine + CO2 (R00670, EC 4.1.1.17). Catalysed by ornithine decarboxylase: B446_28080.
- Betaine aldehyde <=> Betaine. Betaine aldehyde + NAD+ + H2O <=> Betaine + NADH + 2 H+ (R02565, EC 1.2.1.8). Catalysed by betaine-aldehyde dehydrogenase: B446_03220, B446_22650, B446_26520, B446_26565.
- Betaine aldehyde <=> Betaine. Betaine aldehyde + NADP+ + H2O <=> Betaine + NADPH + 2 H+ (R02566, EC 1.2.1.8). Catalysed by betaine-aldehyde dehydrogenase: B446_03220, B446_22650, B446_26520, B446_26565.
- Hexadecanoic acid <=> Palmitoyl-CoA. ATP + Hexadecanoic acid + CoA <=> AMP + Palmitoyl-CoA + Diphosphate (R01280, EC 6.2.1.3). Catalysed by long-chain-fatty-acid---CoA ligase: B446_03290, B446_04170, B446_04750, B446_08775, B446_11175, B446_13235, B446_13350, B446_21400, B446_30135, B446_31050.
- Ubiquinone + NADH + H+ => Ubiquinol + NAD+. Ubiquinone + NADH + H+ + 4 H+ <=> Ubiquinol + NAD+ + 4 H+ (R11945, EC 7.1.1.2). Catalysed by NADH-quinone oxidoreductase subunit A: B446_21490, B446_21670; NADH-quinone oxidoreductase subunit B: B446_21495, B446_21675; NADH-quinone oxidoreductase subunit C: B446_21500, B446_21680; NADH-quinone oxidoreductase subunit D: B446_20755, B446_21505; NADH-quinone oxidoreductase subunit E: B446_21510; NADH-quinone oxidoreductase subunit F: B446_21515; NADH-quinone oxidoreductase subunit G: B446_21520; NADH-quinone oxidoreductase subunit H: B446_21525, B446_21685; NADH-quinone oxidoreductase subunit I: B446_21530, B446_21690; NADH-quinone oxidoreductase subunit J: B446_21535, B446_21695; NADH-quinone oxidoreductase subunit K: B446_21540, B446_21700; NADH-quinone oxidoreductase subunit L: B446_21545, B446_21705; NADH-quinone oxidoreductase subunit M: B446_21550, B446_21710; NADH-quinone oxidoreductase subunit N: B446_21555, B446_21715.
- D-Ribose 5-phosphate <=> 5-Phospho-alpha-D-ribose 1-diphosphate. ATP + D-Ribose 5-phosphate <=> AMP + 5-Phospho-alpha-D-ribose 1-diphosphate (R01049, EC 2.7.6.1). Catalysed by ribose-phosphate pyrophosphokinase: B446_16205, B446_32435.
- D-Ribose 5-phosphate + D-Glyceraldehyde 3-phosphate + L-Glutamine <=> Pyridoxal phosphate. D-Ribose 5-phosphate + D-Glyceraldehyde 3-phosphate + L-Glutamine <=> Pyridoxal phosphate + L-Glutamate + 3 H2O + Orthophosphate (R10089, EC 4.3.3.6). Catalysed by pyridoxal 5'-phosphate synthase pdxS subunit: B446_07855; pyridoxal 5'-phosphate synthase pdxT subunit: B446_07850.
- 2-Oxoadipate <=> Glutaryl-CoA. 2-Oxoadipate + CoA + NAD+ <=> Glutaryl-CoA + CO2 + NADH + H+ (R01933, EC 1.2.1.-). Catalysed by dihydrolipoyl dehydrogenase: B446_11425.
- Cadaverine <=> N-Hydroxycadaverine. Cadaverine + FADH2 + Oxygen <=> N-Hydroxycadaverine + FAD + H2O (R13598, EC 1.14.13.-). Catalysed by putrescine/cadaverine/1,3-diaminopropane N-hydroxylase: B446_10515, B446_14680.
- Malonyl-[acyl-carrier protein] + Hexadecanoyl-[acp] <=> 3-Oxostearoyl-[acp]. Hexadecanoyl-[acp] + Malonyl-[acyl-carrier protein] <=> 3-Oxostearoyl-[acp] + Acyl-carrier protein + CO2 (R07762, EC 2.3.1.179). Catalysed by 3-oxoacyl-[acyl-carrier-protein] synthase II: B446_12475, B446_23750.
- 3-Oxostearoyl-[acp] <=> (3R)-3-Hydroxyoctadecanoyl-[acyl-carrier protein]. 3-Oxostearoyl-[acp] + NADPH + H+ <=> (3R)-3-Hydroxyoctadecanoyl-[acyl-carrier protein] + NADP+ (R07763, EC 1.1.1.100). Catalysed by 3-oxoacyl-[acyl-carrier protein] reductase: B446_06940, B446_09400, B446_09515, B446_23760, B446_26935, B446_29300.
- Octanoic acid <=> [Lipoyl-carrier protein E2]-N6-octanoyl-L-lysine. ATP + Octanoic acid + Lipoyl-carrier protein E2 <=> [Lipoyl-carrier protein E2]-N6-octanoyl-L-lysine + AMP + Diphosphate (R12429, EC 6.3.1.20). Catalysed by lipoate---protein ligase: B446_29520.
- Retinol <=> Retinal. Retinol + NAD+ <=> Retinal + NADH + H+ (R02124, EC 1.1.1.1). Catalysed by S-(hydroxymethyl)glutathione dehydrogenase / alcohol dehydrogenase: B446_08855, B446_12070; alcohol dehydrogenase, propanol-preferring: B446_14475.
- CoA <=> Acyl-carrier protein. CoA + Apo-[acyl-carrier protein] <=> Adenosine 3',5'-bisphosphate + Acyl-carrier protein (R01625, EC 2.7.8.7, 2.7.8.-). Catalysed by holo-[acyl-carrier protein] synthase: acpS (B446_22240); enterobactin synthetase component D / holo-[acyl-carrier protein] synthase: kirP (B446_01700), B446_30475, kirP (B446_33590); 4'-phosphopantetheinyl transferase: B446_34820.
- Acyl-carrier protein <=> Pantetheine 4'-phosphate. Acyl-carrier protein + H2O <=> Pantetheine 4'-phosphate + Apo-[acyl-carrier protein] (R01623, EC 3.1.4.14). Catalysed by [acyl-carrier-protein] phosphodiesterase: B446_30470.
- Hexadecanoyl-[acp] <=> Hexadecenoyl-[acyl-carrier protein]. Hexadecanoyl-[acp] + 2 Reduced ferredoxin + Oxygen + 2 H+ <=> Hexadecenoyl-[acyl-carrier protein] + 2 Oxidized ferredoxin + 2 H2O (R08161, EC 1.14.19.2). Catalysed by acyl-[acyl-carrier protein] desaturase: B446_30650.
- Acetoacetyl-CoA <=> Acetoacetate. Succinyl-CoA + Acetoacetate <=> Succinate + Acetoacetyl-CoA (R00410, EC 2.8.3.5). Catalysed by 3-oxoacid CoA-transferase subunit A: B446_30600; 3-oxoacid CoA-transferase subunit B: B446_30595.
- Acetoacetyl-CoA <=> Acetoacetate. ATP + Acetoacetate + CoA <=> AMP + Diphosphate + Acetoacetyl-CoA (R01357, EC 6.2.1.16). Catalysed by acetoacetyl-CoA synthetase: B446_07175.
- Acetoacetyl-CoA <=> (S)-3-Hydroxybutanoyl-CoA. (S)-3-Hydroxybutanoyl-CoA + NADP+ <=> Acetoacetyl-CoA + NADPH + H+ (R01976, EC 1.1.1.157). Catalysed by 3-hydroxybutyryl-CoA dehydrogenase: B446_03155, B446_08235, B446_19390, B446_25240, B446_29780.
- (S)-3-Hydroxybutanoyl-CoA <=> (R)-3-Hydroxybutanoyl-CoA (R03276, EC 5.1.2.3). Catalysed by 3-hydroxyacyl-CoA dehydrogenase / enoyl-CoA hydratase / 3-hydroxybutyryl-CoA epimerase: B446_30710.
- Butanoyl-CoA <=> Crotonoyl-CoA. Butanoyl-CoA + NADP+ <=> Crotonoyl-CoA + NADPH + H+ (R09738, EC 1.3.1.86). Catalysed by crotonyl-CoA reductase: kirN (B446_01590), B446_29770, kirN (B446_33700).
- 3-Oxopropanoate <=> beta-Alanine. beta-Alanine + 2-Oxoglutarate <=> 3-Oxopropanoate + L-Glutamate (R00908, EC 2.6.1.19, 2.6.1.55). Catalysed by 4-aminobutyrate aminotransferase: B446_29465; 4-aminobutyrate aminotransferase / (S)-3-amino-2-methylpropionate transaminase / 5-aminovalerate transaminase: B446_26610; taurine---2-oxoglutarate transaminase: B446_20155.
- Propanoyl-CoA <=> Propanoyl phosphate. Propanoyl-CoA + Orthophosphate <=> Propanoyl phosphate + CoA (R00921, EC 2.3.1.8). Catalysed by phosphate acetyltransferase: B446_25425.
- Methylmalonate <=> (R)-Methylmalonyl-CoA. Methylmalonate + CoA + ATP <=> (R)-Methylmalonyl-CoA + AMP + Diphosphate (R03383, EC 6.2.1.-). Catalysed by malonyl-CoA/methylmalonyl-CoA synthetase: B446_12645.
- Propanoyl-CoA <=> 2-Methylacetoacetyl-CoA. Propanoyl-CoA + Acetyl-CoA <=> CoA + 2-Methylacetoacetyl-CoA (R00927, EC 2.3.1.16). Catalysed by acetyl-CoA acyltransferase: B446_10585, B446_12245, B446_06875, B446_12110, B446_28260.
- Propanoyl-CoA <=> Enzyme N6-(S-propyldihydrolipoyl)lysine. Propanoyl-CoA + Enzyme N6-(dihydrolipoyl)lysine <=> CoA + Enzyme N6-(S-propyldihydrolipoyl)lysine (R10998, EC 2.3.1.168). Catalysed by 2-oxoisovalerate dehydrogenase E2 component (dihydrolipoyl transacylase): B446_19415, B446_19475.
- Fumarate <=> L-Aspartate. L-Aspartate <=> Fumarate + Ammonia (R00490, EC 4.3.1.1). Catalysed by aspartate ammonia-lyase: aspA (B446_05135).
- L-Glutamate <=> L-Glutamine. L-Glutamine + H2O <=> L-Glutamate + Ammonia (R00256, EC 3.5.1.2, 6.3.5.5). Catalysed by glutaminase: B446_05130; carbamoyl-phosphate synthase large subunit: carB; carbamoyl-phosphate synthase small subunit: B446_07665; phosphoribosylformylglycinamidine synthase subunit PurQ / glutaminase: B446_18375.
- L-Glutamate <=> D-Glutamate (R00260, EC 5.1.1.3). Catalysed by glutamate racemase: B446_05360.
- 2-Oxoglutarate <=> L-Glutamate. 2 L-Glutamate + NADP+ <=> L-Glutamine + 2-Oxoglutarate + NADPH + H+ (R00114, EC 1.4.1.13). Catalysed by glutamate synthase (NADPH) large chain: B446_10620; glutamate synthase (NADPH) small chain: B446_10305, gltD.
- L-Glutamate <=> (S)-1-Pyrroline-5-carboxylate. (S)-1-Pyrroline-5-carboxylate + NAD+ + 2 H2O <=> L-Glutamate + NADH + H+ (R00707, EC 1.2.1.88). Catalysed by 1-pyrroline-5-carboxylate dehydrogenase: B446_25895.
- 2-Oxoglutarate <=> L-Glutamate. L-Glutamate + NAD+ + H2O <=> 2-Oxoglutarate + Ammonia + NADH + H+ (R00243, EC 1.4.1.2, 1.4.1.3). Catalysed by glutamate dehydrogenase (NAD(P)+): B446_30915; glutamate dehydrogenase: B446_15585.
- Glycine + 2-Oxoglutarate <=> Glyoxylate + L-Glutamate. Glycine + H2O + Oxygen <=> Glyoxylate + Ammonia + Hydrogen peroxide (R00366, EC 1.4.3.3). Catalysed by D-amino-acid oxidase: B446_30745.
- Glyoxylate <=> 2-Hydroxy-3-oxopropanoate. 2 Glyoxylate <=> 2-Hydroxy-3-oxopropanoate + CO2 (R00013, EC 4.1.1.47). Catalysed by tartronate-semialdehyde synthase: B446_29125.
- (4R)-4-Hydroxy-2-oxoglutarate <=> L-erythro-4-Hydroxyglutamate. L-erythro-4-Hydroxyglutamate + 2-Oxoglutarate <=> (4R)-4-Hydroxy-2-oxoglutarate + L-Glutamate (R05052, EC 2.6.1.1). Catalysed by aspartate aminotransferase: B446_00945, B446_21945, B446_34345.
- L-erythro-4-Hydroxyglutamate <=> L-1-Pyrroline-3-hydroxy-5-carboxylate. L-1-Pyrroline-3-hydroxy-5-carboxylate + NAD+ + 2 H2O <=> L-erythro-4-Hydroxyglutamate + NADH + H+ (R04444, EC 1.2.1.88). Catalysed by 1-pyrroline-5-carboxylate dehydrogenase: B446_25895.
- L-erythro-4-Hydroxyglutamate <=> L-1-Pyrroline-3-hydroxy-5-carboxylate. L-1-Pyrroline-3-hydroxy-5-carboxylate + NADP+ + 2 H2O <=> L-erythro-4-Hydroxyglutamate + NADPH + H+ (R04445, EC 1.2.1.88). Catalysed by 1-pyrroline-5-carboxylate dehydrogenase: B446_25895.
- L-erythro-4-Hydroxyglutamate <=> L-4-Hydroxyglutamate semialdehyde. L-erythro-4-Hydroxyglutamate + NADH + H+ <=> L-4-Hydroxyglutamate semialdehyde + NAD+ + H2O (R05051, EC 1.2.1.88). Catalysed by 1-pyrroline-5-carboxylate dehydrogenase: B446_25895.
- Glyoxylate <=> Glycolate. Glycolate + Acceptor <=> Glyoxylate + Reduced acceptor (R00476, EC 1.1.99.14). Catalysed by glycolate dehydrogenase FAD-linked subunit: B446_15285.
- Hydroxypyruvate <=> 2-Hydroxy-3-oxopropanoate (R01394, EC 5.3.1.22). Catalysed by hydroxypyruvate isomerase: B446_29150.
- Glycine <=> L-2-Amino-3-oxobutanoic acid. Acetyl-CoA + Glycine <=> CoA + L-2-Amino-3-oxobutanoic acid (R00371, EC 2.3.1.29). Catalysed by glycine C-acetyltransferase: B446_30960.
- Glycine <=> L-Threonine. L-Threonine <=> Glycine + Acetaldehyde (R00751, EC 4.1.2.48). Catalysed by threonine aldolase: B446_05590, B446_31480.
- L-Threonine <=> L-2-Amino-3-oxobutanoic acid. L-Threonine + NAD+ <=> L-2-Amino-3-oxobutanoic acid + NADH + H+ (R01465, EC 1.1.1.103). Catalysed by threonine 3-dehydrogenase: tdh (B446_30955).
- (S)-Lactate <=> Acetate. (S)-Lactate + Oxygen <=> Acetate + CO2 + H2O (R00319, EC 1.13.12.4). Catalysed by lactate 2-monooxygenase: B446_32605.
- Acetate <=> Acetyl-CoA. ATP + Acetate + CoA <=> ADP + Acetyl-CoA + Orthophosphate (R00229, EC 6.2.1.13). Catalysed by acetate---CoA ligase (ADP-forming): B446_03170, B446_17010.
- Acetate <=> Acetyl adenylate. ATP + Acetate <=> Diphosphate + Acetyl adenylate (R00316, EC 6.2.1.1). Catalysed by acetyl-CoA synthetase: B446_20425, B446_29110.
- Acetyl adenylate <=> Acetyl-CoA. Acetyl adenylate + CoA <=> AMP + Acetyl-CoA (R00236, EC 6.2.1.1). Catalysed by acetyl-CoA synthetase: B446_20425, B446_29110.
- Acetaldehyde <=> Acetate. Acetaldehyde + NAD+ + H2O <=> Acetate + NADH + H+ (R00710, EC 1.2.1.3). Catalysed by aldehyde dehydrogenase (NAD+): B446_08860, B446_12175, B446_20630, B446_23045.
- Acetaldehyde <=> Acetate. Acetaldehyde + NADP+ + H2O <=> Acetate + NADPH + H+ (R00711, EC 1.2.1.-). Catalysed by aldehyde dehydrogenase: B446_05995.
- Acetyl phosphate <=> Acetate. Acetyl phosphate + H2O <=> Acetate + Orthophosphate (R00317, EC 3.6.1.7). Catalysed by acylphosphatase: B446_26220.
- Pyruvate <=> L-Cysteine. L-Cysteine + H2O <=> Hydrogen sulfide + Pyruvate + Ammonia (R00782, EC 4.4.1.1, 4.4.1.28). Catalysed by cystathionine gamma-lyase: B446_18955; L-cysteine desulfidase: B446_05405.
- L-Cystine <=> Thiocysteine. L-Cystine + H2O <=> Pyruvate + Ammonia + Thiocysteine (R02408, EC 4.4.1.1). Catalysed by cystathionine gamma-lyase: B446_18955.
- L-Cysteate <=> 3-Sulfopyruvate. L-Cysteate + 2-Oxoglutarate <=> 3-Sulfopyruvate + L-Glutamate (R02433, EC 2.6.1.1). Catalysed by aspartate aminotransferase: B446_00945, B446_21945, B446_34345.
- L-Cysteate <=> Pyruvate. L-Cysteate + H2O <=> Pyruvate + HSO3- + Ammonia (R07634, EC 4.4.1.25). Catalysed by L-cysteate sulfo-lyase: B446_32200.
- D-Alanine <=> D-Alanyl-D-alanine. ATP + 2 D-Alanine <=> ADP + Orthophosphate + D-Alanyl-D-alanine (R01150, EC 6.3.2.4). Catalysed by D-alanine-D-alanine ligase: ddl (B446_26110).
- Pyruvate <=> Mercaptopyruvate. Mercaptopyruvate + Thioredoxin <=> Hydrogen sulfide + Pyruvate + Thioredoxin disulfide (R03105, EC 2.8.1.2). Catalysed by thiosulfate/3-mercaptopyruvate sulfurtransferase: B446_17985, B446_27390.
- Pyruvate <=> Acetate. Pyruvate + Ubiquinone + H2O <=> Acetate + Ubiquinol + CO2 (R03145, EC 1.2.5.1). Catalysed by pyruvate dehydrogenase (quinone): B446_02125, B446_28925, B446_30005, B446_33170.
- 3-Sulfinylpyruvate <=> 3-Sulfino-L-alanine. 3-Sulfino-L-alanine + 2-Oxoglutarate <=> 3-Sulfinylpyruvate + L-Glutamate (R02619, EC 2.6.1.1). Catalysed by aspartate aminotransferase: B446_00945, B446_21945, B446_34345.
- L-Cysteine + [Enzyme]-cysteine <=> [Enzyme]-S-sulfanylcysteine. [Enzyme]-cysteine + L-Cysteine <=> [Enzyme]-S-sulfanylcysteine + L-Alanine (R07460, EC 2.8.1.7). Catalysed by cysteine desulfurase: B446_01985, B446_11290, B446_25735, B446_33305.
- 3-Sulfino-L-alanine <=> Hypotaurine. 3-Sulfino-L-alanine <=> Hypotaurine + CO2 (R02466, EC 4.1.1.15). Catalysed by glutamate decarboxylase: B446_20640.
- Taurine <=> L-Cysteate. L-Cysteate <=> Taurine + CO2 (R01682, EC 4.1.1.15). Catalysed by glutamate decarboxylase: B446_20640.
- Taurine <=> Sulfoacetaldehyde. Taurine + 2-Oxoglutarate <=> Sulfoacetaldehyde + L-Glutamate (R01684, EC 2.6.1.55). Catalysed by taurine---2-oxoglutarate transaminase: B446_20155.
- Mercaptopyruvate <=> L-Cysteine. L-Cysteine + 2-Oxoglutarate <=> Mercaptopyruvate + Glutamate (R00896, EC 2.6.1.1). Catalysed by aspartate aminotransferase: B446_00945, B446_21945, B446_34345.
- Phosphoenolpyruvate <=> Pyruvate. Nucleoside triphosphate + Pyruvate <=> NDP + Phosphoenolpyruvate (R02320, EC 2.7.1.40). Catalysed by pyruvate kinase: B446_10500, B446_25410.
- Phosphoenolpyruvate <=> Enolpyruvoyl-2-diphospho-5'-guanosine. Phosphoenolpyruvate + GTP <=> Enolpyruvoyl-2-diphospho-5'-guanosine + Diphosphate (R12646, EC 2.7.7.105). Catalysed by 2-phospho-L-lactate/phosphoenolpyruvate guanylyltransferase: B446_26095.
- Enolpyruvoyl-2-diphospho-5'-guanosine <=> Dehydro coenzyme F420-0. Enolpyruvoyl-2-diphospho-5'-guanosine + 7,8-Didemethyl-8-hydroxy-5-deazariboflavin <=> GMP + Dehydro coenzyme F420-0 (R12648, EC 2.7.8.28). Catalysed by LPPG:FO 2-phospho-L-lactate transferase: B446_15765.
- Dehydro coenzyme F420-0 <=> Coenzyme F420-0. Coenzyme F420-0 + FMN <=> Dehydro coenzyme F420-0 + Reduced FMN (R12720, EC 1.3.8.17). Catalysed by dehydro coenzyme F420 reductase / coenzyme F420-0:L-glutamate ligase / coenzyme F420-1:gamma-L-glutamate ligase: B446_15770.
- Oxaloacetate <=> L-Aspartate. L-Aspartate + H2O + Oxygen <=> Oxaloacetate + Ammonia + Hydrogen peroxide (R00357, EC 1.4.3.16). Catalysed by L-aspartate oxidase: B446_20795.
- 2-Oxoglutarate <=> Succinyl-CoA. 2-Oxoglutarate + CoA + NAD+ <=> Succinyl-CoA + CO2 + NADH + H+ (R08549, EC 1.2.1.105). Catalysed by dihydrolipoyl dehydrogenase: B446_11425; multifunctional 2-oxoglutarate metabolism enzyme: kgd.
- D-Glutamate <=> D-Glutamine. D-Glutamine + H2O <=> D-Glutamate + Ammonia (R01579, EC 3.5.1.2). Catalysed by glutaminase: B446_05130; phosphoribosylformylglycinamidine synthase subunit PurQ / glutaminase: B446_18375.
- (3S)-Citramalyl-CoA <=> (S)-2-Methylmalate. Succinyl-CoA + (S)-2-Methylmalate <=> Succinate + (3S)-Citramalyl-CoA (R03154, EC 2.8.3.22). Catalysed by itaconate CoA-transferase: B446_08910.
- trans,trans-Farnesyl diphosphate <=> (1E,4S,5E,7R)-Germacra-1(10),5-dien-11-ol. trans,trans-Farnesyl diphosphate + H2O <=> (1E,4S,5E,7R)-Germacra-1(10),5-dien-11-ol + Diphosphate (R07647, EC 4.2.3.22). Catalysed by germacradienol/geosmin synthase: B446_28510.
- 2-Methylpropanoyl-CoA <=> 2-Methylprop-2-enoyl-CoA. 2-Methylpropanoyl-CoA + Acceptor <=> 2-Methylprop-2-enoyl-CoA + Reduced acceptor (R02661, EC 1.3.8.5, 1.3.8.7). Catalysed by acyl-CoA dehydrogenase: B446_00460, B446_00465, B446_00965, B446_03160, B446_03165, B446_05290, B446_08750, B446_34325, B446_34825, B446_34830; short-chain 2-methylacyl-CoA dehydrogenase: B446_14660.
- 2-Methylprop-2-enoyl-CoA <=> (S)-3-Hydroxyisobutyryl-CoA. 2-Methylprop-2-enoyl-CoA + H2O <=> (S)-3-Hydroxyisobutyryl-CoA (R04224, EC 4.2.1.17). Catalysed by enoyl-CoA hydratase: B446_25590; 3-hydroxyacyl-CoA dehydrogenase / enoyl-CoA hydratase / 3-hydroxybutyryl-CoA epimerase: B446_30710.
- (S)-3-Hydroxyisobutyrate <=> (S)-Methylmalonate semialdehyde. (S)-3-Hydroxyisobutyrate + NAD+ <=> (S)-Methylmalonate semialdehyde + NADH + H+ (R05066, EC 1.1.1.31). Catalysed by 3-hydroxyisobutyrate dehydrogenase: B446_16400, B446_30385.
- (S)-Methylmalonate semialdehyde <=> Propanoyl-CoA. (S)-Methylmalonate semialdehyde + CoA + NAD+ <=> Propanoyl-CoA + CO2 + NADH + H+ (R00935, EC 1.2.1.27). Catalysed by malonate-semialdehyde dehydrogenase (acetylating) / methylmalonate-semialdehyde dehydrogenase: B446_14435.
- (S)-Methylmalonate semialdehyde <=> Methylmalonate. (S)-Methylmalonate semialdehyde + NAD+ + H2O <=> Methylmalonate + NADH + H+ (R03869, EC 1.2.1.3). Catalysed by aldehyde dehydrogenase (NAD+): B446_08860, B446_12175, B446_20630, B446_23045.
- (S)-Methylmalonate semialdehyde <=> L-3-Aminoisobutanoate. L-3-Aminoisobutanoate + 2-Oxoglutarate <=> (S)-Methylmalonate semialdehyde + L-Glutamate (R04188, EC 2.6.1.22). Catalysed by 4-aminobutyrate aminotransferase / (S)-3-amino-2-methylpropionate transaminase / 5-aminovalerate transaminase: B446_26610.
- 2-Methylpropanoyl-CoA <=> [Dihydrolipoyllysine-residue (2-methylpropanoyl)transferase] S-(2-methylpropanoyl)dihydrolipoyllysine. 2-Methylpropanoyl-CoA + Enzyme N6-(dihydrolipoyl)lysine <=> CoA + [Dihydrolipoyllysine-residue (2-methylpropanoyl)transferase] S-(2-methylpropanoyl)dihydrolipoyllysine (R02662, EC 2.3.1.168). Catalysed by 2-oxoisovalerate dehydrogenase E2 component (dihydrolipoyl transacylase): B446_19415, B446_19475.
- Phenylpyruvate <=> 2-Hydroxyphenylacetate. Phenylpyruvate + Oxygen <=> 2-Hydroxyphenylacetate + CO2 (R01372, EC 1.13.11.27). Catalysed by 4-hydroxyphenylpyruvate dioxygenase: B446_15300.
- 2-Phenylacetamide <=> Phenylacetic acid. 2-Phenylacetamide + H2O <=> Phenylacetic acid + Ammonia (R02540, EC 3.5.1.4). Catalysed by amidase: B446_31790, B446_32045.
- Maleylpyruvate <=> 3-Fumarylpyruvate (R03868, EC 5.2.1.4). Catalysed by maleylpyruvate isomerase: B446_00950, B446_02040, B446_10190, B446_33250, B446_34340.
- L-Tyrosine + 3,4-Dihydroxy-L-phenylalanine <=> Dopaquinone. 3,4-Dihydroxy-L-phenylalanine + L-Tyrosine + Oxygen <=> Dopaquinone + 3,4-Dihydroxy-L-phenylalanine + H2O (R02078, EC 1.14.18.1). Catalysed by tyrosinase: B446_04405, B446_14305.
- Mandelonitrile <=> Prunasin. Prunasin + H2O <=> Mandelonitrile + D-Glucose (R02558, EC 3.2.1.21). Catalysed by beta-glucosidase: B446_12495, B446_25960; beta-glucosidase: B446_13055, B446_14765, B446_30230.
- Prunasin <=> Amygdalin. Prunasin + D-Glucose <=> Amygdalin + H2O (R02985, EC 3.2.1.21). Catalysed by beta-glucosidase: B446_12495, B446_25960; beta-glucosidase: B446_13055, B446_14765, B446_30230.
- Isoquercitrin <=> Rutin. Rutin + H2O <=> Isoquercitrin + beta-L-Rhamnose (R13063, EC 3.2.1.40). Catalysed by alpha-L-rhamnosidase: B446_02870.
- Quercetin <=> Isoquercitrin. Isoquercitrin + H2O <=> Quercetin + beta-D-Glucose (R13065, EC 3.2.1.21). Catalysed by beta-glucosidase: B446_12495, B446_25960; beta-glucosidase: B446_13055, B446_14765, B446_30230.
